KBase model GCF_000005845.2: Phenylalanine metabolism
Organism: Escherichia coli str. K-12 substr. MG1655
17 reactions and 18 genes.
The model file names no subsystems; reactions are grouped by the subsystem or pathway that their identifiers have in BiGG, VMH, KEGG or MetaCyc, so a group may be only a fragment of its pathway.

reaction | equation | compartment | EC | gene rule | PMID
2-phenylacetamide amidohydrolase | H2O + H+ + 2-Phenylacetamide ⇌ NH3 + PACT | cytosol | 3.5.1.4 | yafV [b0219] | -
Phenylacetate:CoA ligase | ATP + CoA + PACT → PPi + AMP + 2 H+ + Phenylacetyl-CoA | cytosol | 6.2.1.30 | paaK [b1398] | -
Phenylacetaldehyde:NAD+ oxidoreductase | H2O + NAD + alpha-Tolualdehyde ⇌ NADH + H+ + PACT | cytosol | 1.2.1.39, 1.2.1.5 | feaB [b1385] | -
acetaldehyde:NAD+ oxidoreductase (CoA-acetylating) | NAD + CoA + Acetaldehyde ⇌ NADH + Acetyl-CoA + H+ | cytosol | 1.2.1.10 | adhE [b1241] and eutE [b2455] | -
3-(2-hydroxyphenyl)propanoate,NADH2:oxygen oxidoreductase(3-hydroxylating) | NADH + O2 + H+ + Melilotate → H2O + NAD + 2,3-Dihydroxyphenylpropanoate | cytosol | 1.14.13.4 | mhpA [b0347] | -
3-(cis-5,6-dihydroxycyclohexa-1,3-dien-1-yl)propanoate:NAD+ oxidoreductase | NAD + cis-3-(3-carboxyethyl)-3,5-cyclohexadiene-1,2-diol ⇌ NADH + H+ + 2,3-Dihydroxyphenylpropanoate | cytosol | 1.3.1.87 | hcaB [b2541] | -
trans-Cinnamate,NADH:oxygen oxidoreductase (2,3-hydroxylating) | NADH + O2 + H+ + (E)-Cinnamate → NAD + cis-3-(3-Carboxyethenyl)-3,5-cyclohexadiene-1,2-diol | cytosol | 1.14.12.19 | hcaE [b2538] or hcaF [b2539] | -
(2E)-3-(cis-5,6-dihydroxycyclohexa-1,3-dien-1-yl)prop-2-enoate:NAD+ oxidoreductase | NAD + cis-3-(3-Carboxyethenyl)-3,5-cyclohexadiene-1,2-diol ⇌ NADH + H+ + 2,3-dihydroxicinnamic acid | cytosol | 1.3.1.87 | hcaB [b2541] | -
3-phenylpropanoate,NADH:oxygen oxidoreductase (2,3-hydroxylating) | NADH + O2 + H+ + Phenylpropanoate → NAD + cis-3-(3-carboxyethyl)-3,5-cyclohexadiene-1,2-diol | cytosol | 1.14.12.19 | hcaE [b2538] or hcaF [b2539] or (hcaC [b2540] and hcaD [b2542]) | -
2-Hydroxy-6-oxonona-2,4-diene-1,9-dioate succinylhydrolase | H2O + 2-Hydroxy-6-oxonona-2,4-diene-1,9-dioate → Succinate + H+ + Oxopent-4-enoate | cytosol | 3.7.1.-, 3.7.1.14 | mhpC [b0349] | -
2-oxopent-4-enoate hydratase | H2O + Oxopent-4-enoate → 4-Hydroxy-2-oxovalerate | cytosol | 4.2.1.80 | mhpD [b0350] | -
4-hydroxy-2-oxopentanoate pyruvate-lyase (acetaldehyde-forming) | Pyruvate + Acetaldehyde ⇌ 4-Hydroxy-2-oxovalerate | cytosol | 4.1.3.39 | mhpE [b0352] | -
2-hydroxy-6-ketononotrienedioate hydrolase | H2O + 2-Hydroxy-6-ketononatrienedioate → H+ + Fumarate + Oxopent-4-enoate | cytosol | 3.7.1.-, 3.7.1.14 | mhpC [b0349] | -
(S)-3-hydroxyacyl-CoA:NAD+ oxidoreductase | NAD + 4 H+ + (3S)-3-Hydroxyadipyl-CoA ⇌ NADH + 3-Oxoadipyl-CoA | cytosol | 1.1.1.157, 1.1.1.35 | fadB [b3846] and fadJ [b2341] | -
(2E)-3-(3-hydroxyphenyl)prop-2-enoate,NADH:oxygen oxidoreductase (2-hydroxylating) | NADH + O2 + H+ + 3-Coumaric acid → H2O + NAD + 2,3-dihydroxicinnamic acid | cytosol | 1.14.13.127 | mhpA [b0347] | -
3-(3-hydroxyphenyl)propanoate,NADH:oxygen oxidoreductase (2-hydroxylating) | NADH + O2 + H+ + Dihydro-3-coumaric acid → H2O + NAD + 2,3-Dihydroxyphenylpropanoate | cytosol | 1.14.13.127 | mhpA [b0347] | -
L-Phenylalanine:2-oxoglutarate aminotransferase | 2-Oxoglutarate + L-Phenylalanine ⇌ L-Glutamate + Phenylpyruvate | cytosol | 2.6.1.1, 2.6.1.5, 2.6.1.57 | tyrB [b4054] or hisC [b2021] | -

Genes: hcaB, yafV, adhE, eutE, mhpA, hcaE, hcaF, hcaC, hcaD, mhpC, paaK, fadB, fadJ, mhpE, feaB, mhpD, tyrB, hisC